Path2Models BMID000000142181: Inositol phosphate metabolism
Organism: Ilumatobacter coccineum YM16-304
7 reactions and 6 genes.
The model assigns no subsystems; reactions are grouped by the KEGG pathway of their KEGG reaction, so a group may be only a fragment of its pathway. Arrows are two-way because the pipeline did not curate directions.

reaction | equation | compartment | EC | gene rule | PMID
D-glyceraldehyde-3-phosphate aldose-ketose-isomerase | glycerone phosphate ⇌ D-glyceraldehyde 3-phosphate | intracellular | 5.3.1.1 | YM304_21690 | -
1D-myo-inositol-3-phosphate lyase (isomerizing) | beta-D-glucose 6-phosphate(2-) ⇌ 1D-myo-inositol 3-phosphate(2-) | intracellular | 5.5.1.4 | YM304_33560 | -
1D-myo-Inositol 3-phosphate phosphohydrolase | H2O + 1D-myo-inositol 3-phosphate(2-) ⇌ myo-inositol + phosphate | intracellular | 3.1.3.25 | YM304_02950 or YM304_19270 or YM304_22830 | -
1D-myo-Inositol 4-phosphate phosphohydrolase | H2O + 1D-myo-inositol 4-phosphate(2-) ⇌ myo-inositol + phosphate | intracellular | 3.1.3.25 | YM304_02950 or YM304_19270 or YM304_22830 | -
1D-myo-Inositol 1-phosphate phosphohydrolase | H2O + 1D-myo-inositol 1-phosphate(2-) ⇌ myo-inositol + phosphate | intracellular | 3.1.3.25 | YM304_02950 or YM304_19270 or YM304_22830 | -
3-Oxopropanoate:NAD+ oxidoreductase (decarboxylating, CoA-acetylating) | CoA + 3-oxopropanoate + NAD(+) ⇌ NADH(2-) + CO(2) + acetyl-CoA(4-) | intracellular | 1.2.1.-, 1.2.1.18, 1.2.1.27 | YM304_14040 | -
3-Oxopropanoate:NADP+ oxidoreductase (decarboxylating, CoA-acetylating) | CO(2) + acetyl-CoA(4-) + NADPH ⇌ CoA + 3-oxopropanoate + NADP(+) | intracellular | 1.2.1.-, 1.2.1.18 | YM304_14040 | -

Genes: YM304_21690, YM304_14040, YM304_02950, YM304_19270, YM304_22830, YM304_33560